Pathway: Sulfur cycle - Niveibacterium terrae
KEGG pathway ntb01320
Organism: Niveibacterium terrae (Prokaryotes > Bacteria > Betaproteobacteria > Niveibacterium)
Projected from a reference pathway through KEGG orthologs, so not all of it need apply to this organism.
Only part of this genome's gene assignments is listed here.
Class: Pathway map

[Reactions]
* Sulfate => Adenylyl sulfate. ATP + Sulfate <=> Diphosphate + Adenylyl sulfate (R00529, EC 2.7.7.4). Catalysed by sulfate adenylyltransferase subunit 1: ACHFB9_14755; sulfate adenylyltransferase subunit 2: cysD (ACHFB9_14750).
* Adenylyl sulfate => 3'-Phosphoadenylyl sulfate. ATP + Adenylyl sulfate <=> ADP + 3'-Phosphoadenylyl sulfate (R00509, EC 2.7.1.25). Catalysed by adenylylsulfate kinase: cysC (ACHFB9_03005).
* Hydrogen sulfide => L-Cysteine. O-Acetyl-L-serine + Hydrogen sulfide <=> L-Cysteine + Acetate (R00897, EC 2.5.1.47). Catalysed by cysteine synthase: cysK (ACHFB9_07990).

[Modules complete in this genome]
* Cysteine biosynthesis, serine => cysteine (M00021)
